Folate biosynthesis in Bifidobacterium ruminantium
Subsystem of 78346.0 (lanl/friendlyNets), a genome-scale metabolic model of Bifidobacterium ruminantium. It holds 11 reactions and 6 genes.
The model file names no subsystems; reactions are grouped by the subsystem or pathway that their identifiers have in BiGG, VMH, KEGG or MetaCyc, so a group may be only a fragment of its pathway.

- H2O + GTP → Formamidopyrimidine nucleoside triphosphate in the cytosol. GTP 8,9-hydrolase (EC 3.5.4.16), encoded by MBM6746115.1.
- Formamidopyrimidine nucleoside triphosphate + H2O ⇌ Formate + 2,5-Diaminopyrimidine nucleoside triphosphate + H+ in the cytosol. formamidopyrimidine nucleoside triphosphate amidohydrolase (EC 3.5.4.16), encoded by MBM6746115.1.
- 2,5-Diaminopyrimidine nucleoside triphosphate ⇌ 2,5-Diamino-6-(5'-triphosphoryl-3',4'-trihydroxy-2'-oxopentyl)- amino-4-oxopyrimidine in the cytosol. 2,5-Diaminopyrimidine nucleoside triphosphate mutase (EC 3.5.4.16), encoded by MBM6746115.1.
- 2,5-Diamino-6-(5'-triphosphoryl-3',4'-trihydroxy-2'-oxopentyl)- amino-4-oxopyrimidine → 7,8-Dihydroneopterin 3'-triphosphate + H2O in the cytosol. 2-Amino-4-hydroxy-6-(erythro-1,2,3-trihydroxypropyl) dihydropteridine triphosphate hydrolase (EC 3.5.4.16), encoded by MBM6746115.1 or MBM6745827.1.
- 3 H2O + 7,8-Dihydroneopterin 3'-triphosphate → 3 Phosphate + 3 H+ + Dihydroneopterin in the cytosol. 2-Amino-4-hydroxy-6-(erythro-1,2,3-trihydroxypropyl) dihydropteridine triphosphate phosphohydrolase (alkaline optimum) (EC 3.1.3.1), encoded by MBM6747315.1.
- Dihydroneopterin ⇌ Glycolaldehyde + 6-hydroxymethyl dihydropterin in the cytosol. 2-amino-4-hydroxy-6-(D-erythro-1,2,3-trihydroxypropyl)-7,8-dihydropteridine glycolaldehyde-lyase (EC 4.1.2.25), encoded by MBM6746113.1.
- ATP + 6-hydroxymethyl dihydropterin → AMP + H+ + 2-Amino-4-hydroxy-6-hydroxymethyl-7-8-dihydropteridinediphosphate in the cytosol. ATP:2-amino-4-hydroxy-6-hydroxymethyl-7,8-dihydropteridine 6'-pyrophosphotransferase (EC 2.7.6.3), encoded by MBM6746113.1.
- ABEE + 2-Amino-4-hydroxy-6-hydroxymethyl-7-8-dihydropteridinediphosphate → PPi + H+ + Dihydropteroate in the cytosol. 2-amino-4-hydroxy-6-hydroxymethyl-7,8-dihydropteridine-diphosphate:4-aminobenzoate 2-amino-4-hydroxydihydropteridine-6-methenyltransferase (EC 2.5.1.15), encoded by MBM6746114.1 or MBM6746113.1.
- ABEE + 6-hydroxymethyl dihydropterin ⇌ H2O + Dihydropteroate in the cytosol. 2-amino-4-hydroxy-6-hydroxymethyl-7,8-dihydropteridine:4-aminobenzoate 2-amino-4-hydroxydihydropteridine-6-methenyltransferase (EC 2.5.1.15), encoded by MBM6746114.1 or MBM6746113.1.
- ATP + L-Glutamate + Dihydropteroate → ADP + Phosphate + H+ + Dihydrofolate in the cytosol. 7,8-dihydropteroate:L-glutamate ligase (ADP-forming) (EC 6.3.2.12, 6.3.2.17), encoded by MBM6746581.1 and MBM6746581.1.
- ATP + L-Glutamate + Tetrahydrofolate → THF-L-glutamate + ADP + Phosphate + H+ in the cytosol. Tetrahydrofolate:L-glutamate gamma-ligase (ADP-forming) (EC 6.3.2.17), encoded by MBM6746581.1.

Genes: MBM6746114.1, MBM6746113.1, MBM6746115.1, MBM6745827.1, MBM6747315.1, MBM6746581.1